One subsystem of KBase model GCF_001514435.1, a genome-scale metabolic model of Streptococcus thermophilus: 8 reactions and 7 genes.
The model file names no subsystems; reactions are grouped by the subsystem or pathway that their identifiers have in BiGG, VMH, KEGG or MetaCyc, so a group may be only a fragment of its pathway.

- H2O + Acetyl-CoA + 3-Methyl-2-oxobutanoate → CoA + H+ + 2-Isopropylmalate in the cytosol. acetyl-CoA:3-methyl-2-oxobutanoate C-acetyltransferase (thioester-hydrolysing, carboxymethyl-forming) (EC 2.3.3.13, 4.1.3.12), encoded by AVT04_RS08825.
- 2-Isopropylmalate ⇌ H2O + 2-Isopropylmaleate in the cytosol. 2-Isopropylmalate hydro-lyase (EC 4.2.1.33), encoded by AVT04_RS08845 or AVT04_RS08840 or (AVT04_RS08845 and AVT04_RS08840).
- 3-Isopropylmalate ⇌ H2O + 2-Isopropylmaleate in the cytosol. 3-Isopropylmalate hydro-lyase (EC 4.2.1.33), encoded by AVT04_RS08845 or AVT04_RS08840 or (AVT04_RS08845 and AVT04_RS08840).
- 2-Aceto-2-hydroxybutanoate ⇌ (R)-3-Hydroxy-3-methyl-2-oxopentanoate in the cytosol. (S)-2-Aceto-2-hydroxybutanoate:NADP+ oxidoreductase (isomerizing) (EC 1.1.1.86, 5.4.99.3), encoded by AVT04_RS05725.
- NADP + 2,3-Dihydroxy-3-methylvalerate ⇌ NADPH + H+ + (R)-3-Hydroxy-3-methyl-2-oxopentanoate in the cytosol. (R)-2,3-Dihydroxy-3-methylpentanoate:NADP+ oxidoreductase (isomerizing) (EC 1.1.1.86), encoded by AVT04_RS05725.
- NAD + 3-Isopropylmalate ⇌ NADH + H+ + 2-isopropyl-3-oxosuccinate in the cytosol. 3-Isopropylmalate:NAD+ oxidoreductase (EC 1.1.1.85), encoded by AVT04_RS08830.
- 2,3-Dihydroxy-3-methylvalerate → H2O + 3MOP in the cytosol. (R)-2,3-Dihydroxy-3-methylpentanoate hydro-lyase (EC 4.2.1.9), encoded by AVT04_RS05710 and AVT04_RS06995.
- NADP + 2,3-Dihydroxy-isovalerate ⇌ NADPH + H+ + 2-Oxo-3-hydroxyisovalerate in the cytosol. (R)-2,3-Dihydroxy-3-methylbutanoate:NADP+ oxidoreductase (isomerizing) (EC 1.1.1.86), encoded by AVT04_RS05725.

Genes: AVT04_RS08825, AVT04_RS05725, AVT04_RS08845, AVT04_RS08840, AVT04_RS08830, AVT04_RS05710, AVT04_RS06995

Subsystem: Valine, leucine and isoleucine biosynthesis